# Cardiolipin Biosynthesis CL(13:0/a-17:0/i-19:0/24:0) (PW273083)

Organism: Mus musculus
Category: Metabolic
Propagated by homology from PW198590

## Description
Cardiolipin (CL) is an important component of the inner mitochondrial membrane where it constitutes about 20% of the total lipid composition. It is essential for the optimal function of numerous enzymes that are involved in mitochondrial energy metabolism (Wikipedia). Cardiolipin biosynthesis occurs mainly in the mitochondria, but there also exists an alternative synthesis route for CDP-diacylglycerol that takes place in the endoplasmic reticulum. This second route may supplement this pathway. All membrane-localized enzymes are coloured dark green in the image. First, dihydroxyacetone phosphate (or glycerone phosphate) from glycolysis is used by the cytosolic enzyme glycerol-3-phosphate dehydrogenase [NAD(+)] to synthesize sn-glycerol 3-phosphate. Second, the mitochondrial outer membrane enzyme glycerol-3-phosphate acyltransferase esterifies an acyl-group to the sn-1 position of sn-glycerol 3-phosphate to form 1-acyl-sn-glycerol 3-phosphate (lysophosphatidic acid or LPA). Third, the enzyme 1-acyl-sn-glycerol-3-phosphate acyltransferase converts LPA into phosphatidic acid (PA or 1,2-diacyl-sn-glycerol 3-phosphate) by esterifying an acyl-group to the sn-2 position of the glycerol backbone. PA is then transferred to the inner mitochondrial membrane to continue cardiolipin synthesis. Fourth, magnesium-dependent phosphatidate cytidylyltransferase catalyzes the conversion of PA into CDP-diacylglycerol. Fifth, CDP-diacylglycerol--glycerol-3-phosphate 3-phosphatidyltransferase synthesizes phosphatidylglycerophosphate (PGP). Sixth, phosphatidylglycerophosphatase and protein-tyrosine phosphatase dephosphorylates PGP to form phosphatidylglycerol (PG). Last, cardiolipin synthase catalyzes the synthesis of cardiolipin by transferring a phosphatidyl group from a second CDP-diacylglycerol to PG. It requires a divalent metal cation cofactor.